Eicosanoid metabolism in Homo sapiens
Subsystem of Generic genome-scale metabolic model of Homo sapiens (QuantitativeBiology/ai-hackathon-humangem), a genome-scale metabolic model of Homo sapiens. It holds 59 reactions and 41 genes.

1. Cytochrome P450 Leukotriene B4
   20-OH-LTB4 + NADPH + 1.5 O2 -> 20-COOH-LTB4 + 2 H2O + NADP+  (endoplasmic reticulum)
   Evidence: PMID 11160764, 2172735, 3001504

2. Phosphatidate Phosphatase, EC 3.1.3.4
   1-lyso-2-arachidonoyl-phosphatidate + H2O <-> 2-arachidonoylglycerol + Pi  (Golgi apparatus)
   Genes: PLPP3
   Evidence: PMID 11641243

3. Phosphatidate Phosphatase, EC 3.1.3.4
   1-lyso-2-arachidonoyl-phosphatidate + H2O <-> 2-arachidonoylglycerol + Pi  (endoplasmic reticulum)
   Genes: PLPP3
   Evidence: PMID 11641243

4. Prostaglandin-Endoperoxide Synthase, EC 1.14.99.1
   2-arachidonoylglycerol + O2 -> 12-hydroperoxyeicosatetraenoate-glyceryl-ester  (endoplasmic reticulum)
   Genes: PTGS2 or PTGS1
   Evidence: PMID 12244105

5. prostaglandin E2 to prostaglandin A2 conversion
   prostaglandin E2 <-> H2O + prostaglandin A2  (mitochondria)
   Evidence: PMID 10200320, 234423

6. Glutathione Transferase, EC 2.5.1.18
   GSH + prostaglandin A2 <-> S-(PGA2)-glutathione  (mitochondria)
   Genes: MGST1 or GSTZ1 or GSTK1
   Evidence: PMID 9755286

7. long-chain-fatty-acid-CoA ligase, EC 6.2.1.3
   6,7-dihydro-5-oxo-12-epi-LTB4 + ATP + CoA -> 5-oxo-12(R)-hydroxy-eicosa-(8E,10E,14Z)-trienoyl-CoA + AMP + PPi  (mitochondria)
   Genes: ACSL4 or ACSL3 or ACSL1 or ACSL6 or ACSL5
   Evidence: PMID 9784915

8. long-chain-fatty-acid-CoA ligase, EC 6.2.1.3
   6,7-dihydro-5-oxo-12-epi-LTB4 + ATP + CoA -> 5-oxo-12(R)-hydroxy-eicosa-(8E,10E,14Z)-trienoyl-CoA + AMP + PPi  (endoplasmic reticulum)
   Genes: ACSL4 or ACSL3 or SLC27A2 or ACSL1 or ACSL6 or ACSL5
   Evidence: PMID 9784915

9. long-chain-fatty-acid-CoA ligase, EC 6.2.1.3
   6,7-dihydro-5-oxo-12-epi-LTB4 + ATP + CoA -> 5-oxo-12(R)-hydroxy-eicosa-(8E,10E,14Z)-trienoyl-CoA + AMP + PPi  (peroxisome)
   Genes: ACSL4 or ACSL3 or SLC27A2 or ACSL1 or ACSL6 or ACSL5
   Evidence: PMID 9784915

10. 3-hydroxyacyl-CoA dehydrogenase, EC 1.1.1.35
   3(S),12(R)-dihydroxy-5-oxo-eicosa-(8E,10E,14Z)-trienoyl-CoA + NAD+ <-> 3,5-dioxo-12(R)-hydroxy-eicosa-(8E,10E,14Z)-trienoyl-CoA + H+ + NADH  (cytosol)
   Genes: HSD17B10
   Evidence: PMID 7649996

11. palmitoyl-CoA hydrolase, EC 3.1.2.2
   3-oxo-10(R)-hydroxy-octadeca-(6E,8E,12Z)-trienoyl-CoA + H2O <-> 3-oxo-10(R)-hydroxy-octadeca-(6E,8E,12Z)-trienoate + CoA + H+  (cytosol)
   Genes: BAAT or ACOT1 or ACOT6
   Evidence: PMID 11673457

12. 3-hydroxyacyl-CoA dehydrogenase, EC 1.1.1.35
   3(S),12(S)-dihydroxy-5-oxo-eicosa-(8E,10E,14Z)-trienoyl-CoA + NAD+ <-> 3,5-dioxo-12(S)-hydroxy-eicosa-(8E,10E,14Z)-trienoyl-CoA + H+ + NADH  (cytosol)
   Genes: HSD17B10
   Evidence: PMID 7649996

13. palmitoyl-CoA hydrolase, EC 3.1.2.2
   3-oxo-10(S)-hydroxy-octadeca-(6E,8E,12Z)-trienoyl-CoA + H2O <-> 3-oxo-10(S)-hydroxy-octadeca-(6E,8E,12Z)-trienoate + CoA + H+  (cytosol)
   Genes: BAAT or ACOT1 or ACOT6
   Evidence: PMID 11673457

14. FMN reductase (NADPH) (prostaglandin J2), EC 1.5.1.38, 1.5.1.39, 1.5.1.41
   prostaglandin J2 <-> delta-12-prostaglandin J2  (mitochondria)
   Evidence: PMID 11786541, 8521498

15. Glutathione Transferase, EC 2.5.1.18
   delta-12-prostaglandin J2 + GSH <-> S-(9-deoxy-delta9,12-PGD2)-glutathione  (mitochondria)
   Genes: MGST1 or GSTZ1 or GSTK1
   Evidence: PMID 9755286

16. prostaglandin J2 to delta-12-prostaglandin J2 conversion
   prostaglandin J2 <-> delta-12-prostaglandin J2  (endoplasmic reticulum)
   Evidence: PMID 11786541, 8521498

17. Glutathione Transferase, EC 2.5.1.18
   delta-12-prostaglandin J2 + GSH <-> S-(9-deoxy-delta9,12-PGD2)-glutathione  (endoplasmic reticulum)
   Genes: MGST1 or MGST2 or MGST3
   Evidence: PMID 9755286

18. Leukotriene-B4 20-Monooxygenase, EC 1.14.14.94
   10,11-dihydro-12-epi-LTB4 + H+ + NADPH + O2 -> 20-OH-10,11-dihydro-LTB4 + H2O + NADP+  (cytosol)
   Evidence: PMID 8244977, 9862787

19. Leukotriene-B4 20-Monooxygenase, EC 1.14.14.94
   10,11-dihydro-12-epi-LTB4 + H+ + NADPH + O2 -> 20-OH-10,11-dihydro-LTB4 + H2O + NADP+  (endoplasmic reticulum)
   Genes: CYP4F22 or CYP4F2 or CYP4F3
   Evidence: PMID 8244977, 9862787

20. palmitoyl-CoA hydrolase, EC 3.1.2.2
   3(S),10(R)-OH-octadeca-6-trans-4,12-cis-trienoyl-CoA + H2O <-> 3(S),10(R)-OH-octadeca-6-trans-4,12-cis-trienoate + CoA + H+  (cytosol)
   Genes: BAAT or ACOT1 or ACOT6
   Evidence: PMID 11673457

21. long-chain-fatty-acid-CoA ligase, EC 6.2.1.3
   10,11-dihydro-12-epi-LTB4 + ATP + CoA -> 10,11-dihydro-LTB4-CoA + AMP + PPi  (mitochondria)
   Genes: ACSL4 or ACSL3 or ACSL1 or ACSL6 or ACSL5
   Evidence: PMID 9784915

22. long-chain-fatty-acid-CoA ligase, EC 6.2.1.3
   10,11-dihydro-12-epi-LTB4 + ATP + CoA -> 10,11-dihydro-LTB4-CoA + AMP + PPi  (endoplasmic reticulum)
   Genes: ACSL4 or ACSL3 or SLC27A2 or ACSL1 or ACSL6 or ACSL5
   Evidence: PMID 9784915

23. long-chain-fatty-acid-CoA ligase, EC 6.2.1.3
   10,11-dihydro-12-epi-LTB4 + ATP + CoA -> 10,11-dihydro-LTB4-CoA + AMP + PPi  (peroxisome)
   Genes: ACSL4 or ACSL3 or SLC27A2 or ACSL1 or ACSL6 or ACSL5
   Evidence: PMID 9784915

24. 3-hydroxyacyl-CoA dehydrogenase, EC 1.1.1.35
   3(S),5(S),12(R)-trihydroxy-eicosa-8-trans-6,14-cis-trienoyl-CoA + NAD+ <-> 3-oxo-5(S),12(R)-dihydroxy-eicosa-8-trans-6,14-cis-trienoyl-CoA + H+ + NADH  (cytosol)
   Genes: HSD17B10
   Evidence: PMID 11368003, 9862787

25. arachidonate to 9-peroxy-(5Z,7E,11Z,14Z)-eicosatetraenoate conversion
   3 arachidonate + 5 H+ + 5 O2- -> 3 9-peroxy-(5Z,7E,11Z,14Z)-eicosatetraenoate + 4 H2O  (cytosol)
   Evidence: PMID 2123555

26. arachidonate to 12-peroxy-(5Z,8Z,10E,14Z)-eicosatetraenoate conversion
   3 arachidonate + 5 H+ + 5 O2- -> 3 12-peroxy-(5Z,8Z,10E,14Z)-eicosatetraenoate + 4 H2O  (cytosol)
   Evidence: PMID 2123555

27. arachidonate to 8-peroxy-(5Z,9E,11Z,14Z)-eicosatetraenoate conversion
   4 arachidonate + 5 O2 -> 4 8-peroxy-(5Z,9E,11Z,14Z)-eicosatetraenoate + 2 H2O  (cytosol)
   Evidence: PMID 2123555

28. arachidonate to 11-peroxy-(5Z,8Z,12E,14Z)-eicosatetraenoate conversion
   3 arachidonate + 5 H+ + 5 O2- -> 3 11-peroxy-(5Z,8Z,12E,14Z)-eicosatetraenoate + 4 H2O  (cytosol)
   Evidence: PMID 2123555

29. palmitoyl-CoA hydrolase (15(S)-HPETE), EC 3.1.2.2
   15(S)-HPETE <-> 15(S)-HEPE + H2O  (cytosol)
   Evidence: PMID 11034610

30. Arachidonate 5-Lipoxygenase, EC 1.13.11.34
   (18R)-HEPE + O2 -> 5,6-epoxy,(18R)-HEPE + H2O  (nucleus)
   Genes: ALOX5
   Evidence: PMID 11034610

31. Glutathione Transferase, EC 2.5.1.18
   9-deoxy-delta12-PGD2 + GSH <-> S-(9-deoxy-delta12-PGD2)-glutathione  (mitochondria)
   Genes: MGST1 or GSTZ1 or GSTK1
   Evidence: PMID 9755286

32. Glutathione Transferase, EC 2.5.1.18
   GSH + prostaglandin J2 <-> S-(PGJ2)-glutathione  (mitochondria)
   Genes: MGST1 or GSTZ1 or GSTK1
   Evidence: PMID 9755286

33. Glutathione Transferase, EC 2.5.1.18
   GSH + prostaglandin J2 <-> S-(PGJ2)-glutathione  (endoplasmic reticulum)
   Genes: MGST1 or MGST2 or MGST3
   Evidence: PMID 9755286

34. arachidonate 5-lipoxygenase (prostaglandin D2), EC 1.13.11.34
   2 H+ + prostaglandin D2 <-> 9-deoxy-delta12-PGD2 + H2O  (endoplasmic reticulum)
   Evidence: PMID 9755286

35. Glutathione Transferase, EC 2.5.1.18
   9-deoxy-delta12-PGD2 + GSH <-> S-(9-deoxy-delta12-PGD2)-glutathione  (endoplasmic reticulum)
   Genes: MGST1 or MGST2 or MGST3
   Evidence: PMID 9755286

36. Glutathione Transferase, EC 2.5.1.18
   GSH + prostaglandin A2 <-> S-(PGA2)-glutathione  (endoplasmic reticulum)
   Genes: MGST1 or MGST2 or MGST3
   Evidence: PMID 9755286

37. Glutathione Transferase, EC 2.5.1.18
   GSH + prostaglandin A1 <-> S-(PGA1)-glutathione  (mitochondria)
   Genes: MGST1 or GSTZ1 or GSTK1
   Evidence: PMID 9755286

38. Glutathione Transferase, EC 2.5.1.18
   GSH + prostaglandin A1 <-> S-(PGA1)-glutathione  (endoplasmic reticulum)
   Genes: MGST1 or MGST2 or MGST3
   Evidence: PMID 9755286

39. palmitoyl-CoA hydrolase, EC 3.1.2.2
   18-CoA-18-oxo-dinor-LTB4 + H2O <-> CoA + H+ + omega-carboxy-trinor-LTB4  (cytosol)
   Genes: BAAT or ACOT1 or ACOT6
   Evidence: PMID 11673457

40. 3-hydroxyacyl-CoA dehydrogenase, EC 1.1.1.35
   20-CoA-20-oxo-18r-hydroxy-LTB4 + NAD+ <-> 18,20-dioxo-20-CoA-LTB4 + H+ + NADH  (cytosol)
   Genes: HSD17B10
   Evidence: PMID 12054595

41. Prostaglandin-E Synthase, EC 5.3.99.3
   prostaglandin H1 <-> prostaglandin E1  (nucleus)
   Genes: PTGES3
   Evidence: PMID 9115911, 9732298

42. Carbonyl Reductase (NADPH), EC 1.1.1.184
   12-oxo-20-carboxy-LTB4 + H+ + NADPH <-> 12-oxo-10,11-dihydro-20-COOH-LTB4 + NADP+  (mitochondria)
   Genes: DHRS4
   Evidence: PMID 8244977, 9862787

43. Carbonyl Reductase (NADPH), EC 1.1.1.184
   12-oxo-20-carboxy-LTB4 + H+ + NADPH <-> 12-oxo-10,11-dihydro-20-COOH-LTB4 + NADP+  (peroxisome)
   Genes: DHRS4
   Evidence: PMID 8244977, 9862787

44. Arachidonate: oxygen 12-oxidoreductase, EC 1.13.11.-
   arachidonate + O2 -> 12(R)-HPETE  (cytosol)
   Genes: ALOX12B

45. (13E)-(15S)-11alpha,15-dihydroxy-9-oxoprost-13-enoate:NADP+ 15-oxidoreductase, EC 1.1.1.197
   (13E)-11alpha-hydroxy-9,15-dioxoprost-13-enoate + H+ + NADPH <-> NADP+ + prostaglandin E1  (cytosol)
   Genes: DHRS4 or CBR1 or CBR3

46. leukotriene C4 hydrolysis
   H2O + leukotriene C4 <-> glycine + leukotriene F4  (cytosol)

47. LTD4 hydrolysis
   H2O + LTD4 <-> glycine + leukotriene E4  (cytosol)

48. leukotriene F4 hydrolysis
   H2O + leukotriene F4 <-> glutamate + leukotriene E4  (cytosol)

49. leukotriene C4 synthase (GSH), EC 4.4.1.20
   GSH + leukotriene A4 -> leukotriene C4  (endoplasmic reticulum)
   Genes: LTC4S

50. leukotriene-C4 hydrolase, EC 2.3.2.2
   H2O + leukotriene C4 <-> glutamate + LTD4  (endoplasmic reticulum)
   Genes: GGT5 or GGT1 or GGTLC2 or GGT7 or GGTLC1 or GGT6

51. cytochrome P450 (arachidonate), EC 1.14.14.1
   arachidonate + H+ + NADPH + O2 -> 12-hydroxy-arachidonate + H2O + NADP+  (endoplasmic reticulum)
   Genes: CYP2F1

52. cytochrome P450 (arachidonate), EC 1.14.14.1
   arachidonate + H+ + NADPH + O2 -> 18-hydroxy-arachidonate + H2O + NADP+  (endoplasmic reticulum)
   Genes: CYP4F8

53. cytochrome P450 (arachidonate), EC 1.14.14.1
   arachidonate + H+ + NADPH + O2 -> 20-HETE + H2O + NADP+  (endoplasmic reticulum)
   Genes: CYP4F12

54. prostaglandin-endoperoxide synthase (arachidonate), EC 1.14.99.1
   arachidonate + H+ + NADPH + 2 O2 -> H2O + NADP+ + prostaglandin H2  (cytosol)
   Genes: PTGS2 or PTGS1

55. prostaglandin-endoperoxide synthase (arachidonate), EC 1.14.99.1
   arachidonate + H+ + NADPH + 2 O2 -> H2O + NADP+ + prostaglandin H2  (endoplasmic reticulum)
   Genes: PTGS2 or PTGS1

56. prostaglandin-D synthase (prostaglandin D2), EC 5.3.99.2
   prostaglandin D2 <-> prostaglandin H2  (endoplasmic reticulum)
   Genes: PTGDS or HPGDS

57. prostaglandin E synthase (prostaglandin E2), EC 5.3.99.3
   prostaglandin E2 <-> prostaglandin H2  (endoplasmic reticulum)
   Genes: PTGES3 or PTGES2 or PTGES

58. 20-OH-LTB4 to 20-COOH-LTB4 conversion
   20-OH-LTB4 + O2 -> 20-COOH-LTB4 + H+ + H2O  (endoplasmic reticulum)

59. Formation of Thromboxane B2
   H2O + thromboxane A2 -> thromboxane B2  (cytosol)
   Evidence: PMID 21962087